Aromatic Compound degradation in an organism or community that the file does not name
Subsystem of lane821s003035_bin.1.p (franciscozorrilla/soil_auxo), a genome-scale metabolic model of an organism or community that the file does not name. It holds 3 reactions and 2 genes.
The model file names no subsystems; reactions are grouped by the subsystem or pathway that their identifiers have in BiGG, VMH, KEGG or MetaCyc, so a group may be only a fragment of its pathway.

1. Benzaldehyde dehydrogenase (BZDH), EC 1.2.1.28, 1.2.1.29
   Benzaldehyde + H2O + Nicotinamide adenine dinucleotide <-> Benzoate + 2 H+ + Nicotinamide adenine dinucleotide - reduced  (cytosol)
   Genes: NODE_3_length_846131_cov_785_661215_775

2. 2-[hydroxy(phenyl)methyl]-succinyl-CoA dehydrogenase (HMPSCD)
   (Hydroxymethylphenyl)succinyl-CoA + Nicotinamide adenine dinucleotide <-> H+ + Nicotinamide adenine dinucleotide - reduced + O-Succinylbenzoyl-CoA  (cytosol)
   Genes: NODE_1_length_1547047_cov_986_860280_1382

3. 4-hydroxybenzaldehyde dehydrogenase (VNDH_2), EC 1.2.1.28, 1.2.1.64
   4-Hydroxybenzaldehyde + H2O + Nicotinamide adenine dinucleotide <-> 4-Hydroxybenzoate + 2 H+ + Nicotinamide adenine dinucleotide - reduced  (cytosol)
   Genes: NODE_3_length_846131_cov_785_661215_775

Genes: NODE_3_length_846131_cov_785_661215_775, NODE_1_length_1547047_cov_986_860280_1382